Lactobacillus rhamnosus strain Lrh21 (Tjmoutinho/Lactobacillus): Naphthalene degradation
Organism: Lacticaseibacillus rhamnosus
7 reactions and 3 genes.
The model file names no subsystems; reactions are grouped by the subsystem or pathway that their identifiers have in BiGG, VMH, KEGG or MetaCyc, so a group may be only a fragment of its pathway.

1. rxn04723 (rxn04723_c), EC 1.2.1.-
   H2O + NAD + 3-Methylsalicylaldehyde ⇌ NADH + 2 H+ + 3-Methylsalicylate  (cytosol)
   Genes: 47715_._161_._peg_._2092

2. (2-naphthyl)methanol:NAD+ oxidoreductase (rxn04736_c), EC 1.1.1.1
   NAD + (2-Naphthyl)methanol ⇌ NADH + H+ + 2-Naphthaldehyde  (cytosol)
   Genes: 47715_._161_._peg_._1707 or 47715_._161_._peg_._2233

3. rxn04737 (rxn04737_c), EC 1.2.1.-
   H2O + NAD + 2-Naphthaldehyde ⇌ NADH + 2 H+ + 2-Naphthoic acid  (cytosol)
   Genes: 47715_._161_._peg_._2092

4. salicylaldehyde:NAD+ oxidoreductase (rxn02107_c), EC 1.2.1.-, 1.2.1.65
   H2O + NAD + Salicylaldehyde ⇌ NADH + 2 H+ + SALC  (cytosol)
   Genes: 47715_._161_._peg_._2092

5. 1-hydroxymethylnaphthalene:NAD+ oxidoreductase (rxn04726_c), EC 1.1.1.1
   NAD + 1-Naphthalenemethanol ⇌ NADH + H+ + 1-Naphthaldehyde  (cytosol)
   Genes: 47715_._161_._peg_._1707 or 47715_._161_._peg_._2233

6. rxn04727 (rxn04727_c), EC 1.2.1.-
   H2O + NAD + 1-Naphthaldehyde ⇌ NADH + 2 H+ + 1-Naphthoic acid  (cytosol)
   Genes: 47715_._161_._peg_._2092

7. rxn04744 (rxn04744_c), EC 1.2.1.-
   H2O + NAD + 4-Hydroxymethylsalicylaldehyde ⇌ NADH + 2 H+ + 4-Hydroxymethylsalicylate  (cytosol)
   Genes: 47715_._161_._peg_._2092